One subsystem of SRR22360818_bin.16 (ParkinsonLab/Chicken_microbiome), a genome-scale metabolic model of an organism or community that the file does not name: 6 reactions and 3 genes.

reaction | equation | compartment | EC | gene rule | PMID
CTP: 2-C-Methyl-D-erythritol 4-phosphate cytidylyltransferase | CTP + 2-C-methyl-D-erythritol4-phosphate <=> PPi + 4--cytidine5-diphospho-2-C-methyl-D-erythritol | cytosol | 2.7.7.60 | k141_47217_9018_10070 | -
2-Phospho-4-(cytidine 5'-diphospho)-2-C-methyl-D-erythritol CMP-lyase (cyclizing) | 2-phospho-4--cytidine5-diphospho-2-C-methyl-D-erythritol => CMP + 2-C-methyl-D-erythritol2-4-cyclodiphosphate | cytosol | 4.6.1.12 | k141_47217_9018_10070 | -
isopentenyl-diphosphate:NAD(P)+ oxidoreductase | H+ + NADPH + 1-Hydroxy-2-methyl-2-butenyl 4-diphosphate => H2O + NADP + Isopentenyldiphosphate | cytosol | 1.17.7.4, 1.17.1.2 | k141_39816_821_3 or k141_57672_4530_3694 | -
dimethyallyl diphosphate:NADP+ oxidoreductase | H+ + NADPH + 1-Hydroxy-2-methyl-2-butenyl 4-diphosphate => H2O + NADP + DMAPP | cytosol | 1.17.7.4, 1.17.1.2 | k141_39816_821_3 or k141_57672_4530_3694 | -
1-hydroxy-2-methyl-2-(E)-butenyl 4-diphosphate reductase (dmpp) | H2O + NAD + DMAPP => H+ + NADH + 1-Hydroxy-2-methyl-2-butenyl 4-diphosphate | cytosol | 1.17.7.4, 1.17.1.2 | k141_39816_821_3 or k141_57672_4530_3694 | -
isopentenyl-diphosphate:NAD+ oxidoreductase | H+ + NADH + 1-Hydroxy-2-methyl-2-butenyl 4-diphosphate => H2O + NAD + Isopentenyldiphosphate | cytosol | 1.17.7.4, 1.17.1.2 | k141_39816_821_3 or k141_57672_4530_3694 | -

Subsystem: methylerythritol phosphate pathway I